A KEGG organism pathway
Organism: Triplophysa rosa (Eukaryotes > Animals > Fishes > Cypriniformes)
Genes are placed on KEGG's reference pathway by orthology. The organism may not use every step.

## Reaction sequence 1
(1) beta-D-Glucose 6-phosphate <=> D-Glucono-1,5-lactone 6-phosphate. beta-D-Glucose 6-phosphate + NADP+ <=> D-Glucono-1,5-lactone 6-phosphate + NADPH + H+ (R02736, EC 1.1.1.363, 1.1.1.49). Catalysed by glucose-6-phosphate 1-dehydrogenase: g6pd (130545255). Alternatively: beta-D-Glucose 6-phosphate + NAD+ <=> D-Glucono-1,5-lactone 6-phosphate + NADH + H+ (R10907, EC 1.1.1.363). Catalysed by glucose-6-phosphate 1-dehydrogenase: g6pd.
(2) D-Glucono-1,5-lactone 6-phosphate <=> 6-Phospho-D-gluconate. D-Glucono-1,5-lactone 6-phosphate + H2O <=> 6-Phospho-D-gluconate (R02035, EC 3.1.1.31). Catalysed by 6-phosphogluconolactonase: pgls (130562164).
(3) 6-Phospho-D-gluconate <=> D-Ribulose 5-phosphate. 6-Phospho-D-gluconate + NADP+ <=> D-Ribulose 5-phosphate + CO2 + NADPH + H+ (R01528, EC 1.1.1.44). Catalysed by 6-phosphogluconate dehydrogenase: pgd (130545531). Alternatively: 6-Phospho-D-gluconate + NAD+ <=> D-Ribulose 5-phosphate + CO2 + NADH + H+ (R10221, EC 1.1.1.343). Catalysed by 6-phosphogluconate dehydrogenase: pgd.
(4) D-Ribulose 5-phosphate <=> D-Xylulose 5-phosphate (R01529, EC 5.1.3.1). Catalysed by ribulose-phosphate 3-epimerase: rpe (130556200).
(5) From the product of step 3: D-Ribulose 5-phosphate <=> D-Ribose 5-phosphate. D-Ribose 5-phosphate <=> D-Ribulose 5-phosphate (R01056, EC 5.3.1.6). Catalysed by ribose 5-phosphate isomerase A: rpia (130558938).
(6) D-Ribose 5-phosphate + D-Xylulose 5-phosphate <=> Sedoheptulose 7-phosphate + D-Glyceraldehyde 3-phosphate. Sedoheptulose 7-phosphate + D-Glyceraldehyde 3-phosphate <=> D-Ribose 5-phosphate + D-Xylulose 5-phosphate (R01641, EC 2.2.1.1). Catalysed by transketolase: tkta (130571542), tktb (130571933).
(7) Sedoheptulose 7-phosphate + D-Glyceraldehyde 3-phosphate <=> D-Erythrose 4-phosphate + D-Fructose 6-phosphate (R08575, EC 2.2.1.2). Catalysed by transaldolase: taldo1 (130563140).
(8) D-Erythrose 4-phosphate + D-Xylulose 5-phosphate <=> D-Fructose 6-phosphate + D-Glyceraldehyde 3-phosphate. D-Fructose 6-phosphate + D-Glyceraldehyde 3-phosphate <=> D-Erythrose 4-phosphate + D-Xylulose 5-phosphate (R01067, EC 2.2.1.1). Catalysed by transketolase: tkta, tktb.
(9) D-Fructose 6-phosphate <=> alpha-D-Glucose 6-phosphate. alpha-D-Glucose 6-phosphate <=> D-Fructose 6-phosphate (R13199, EC 5.3.1.9). Catalysed by glucose-6-phosphate isomerase: gpia (130550813), gpib (130563313).
(10) alpha-D-Glucose 6-phosphate <=> beta-D-Glucose 6-phosphate (R02739, EC 5.3.1.9). Catalysed by glucose-6-phosphate isomerase: gpia, gpib.

## Reaction sequence 2 (genes listed for only part of it)
(1) CO2 + D-Ribulose 1,5-bisphosphate <=> 3-Phospho-D-glycerate. Reaction R00024. No gene is listed for this step.
(2) 3-Phospho-D-glycerate <=> 3-Phospho-D-glyceroyl phosphate. ATP + 3-Phospho-D-glycerate <=> ADP + 3-Phospho-D-glyceroyl phosphate (R01512, EC 2.7.2.3). Catalysed by phosphoglycerate kinase: pgk1 (130569790).
(3) 3-Phospho-D-glyceroyl phosphate <=> D-Glyceraldehyde 3-phosphate. D-Glyceraldehyde 3-phosphate + Orthophosphate + NAD+ <=> 3-Phospho-D-glyceroyl phosphate + NADH + H+ (R01061, EC 1.2.1.12). Catalysed by glyceraldehyde 3-phosphate dehydrogenase (phosphorylating): gapdh (130558078).
(4) D-Glyceraldehyde 3-phosphate <=> Glycerone phosphate (R01015, EC 5.3.1.1). Catalysed by triosephosphate isomerase (TIM): tpi1b (130558487), tpi1a (130566801).
(5) D-Glyceraldehyde 3-phosphate + Glycerone phosphate <=> D-Fructose 1,6-bisphosphate. D-Fructose 1,6-bisphosphate <=> Glycerone phosphate + D-Glyceraldehyde 3-phosphate (R01068, EC 4.1.2.13). Catalysed by fructose-bisphosphate aldolase, class I: aldoaa (130562078), aldob (130563683), aldoca (130564543), aldocb (130570189).
(6) D-Fructose 1,6-bisphosphate <=> D-Fructose 6-phosphate. D-Fructose 1,6-bisphosphate + H2O <=> D-Fructose 6-phosphate + Orthophosphate (R00762, EC 3.1.3.11). Catalysed by fructose-1,6-bisphosphatase I: fbp1b (130546630), fbp1a (130569543), fbp2 (130572027).
(7) D-Fructose 6-phosphate + D-Glyceraldehyde 3-phosphate <=> D-Erythrose 4-phosphate + D-Xylulose 5-phosphate. Reaction R01067 (tkta, tktb), as in step 8 of reaction sequence 1.
(8) D-Erythrose 4-phosphate + Glycerone phosphate <=> Sedoheptulose 1,7-bisphosphate. Sedoheptulose 1,7-bisphosphate <=> Glycerone phosphate + D-Erythrose 4-phosphate (R01829, EC 4.1.2.13). Catalysed by fructose-bisphosphate aldolase, class I: aldoaa, aldob, aldoca, aldocb.
(9) From the product of step 7: D-Erythrose 4-phosphate + D-Fructose 6-phosphate <=> Sedoheptulose 7-phosphate + D-Glyceraldehyde 3-phosphate. Reaction R08575 (taldo1), as in step 7 of reaction sequence 1.
(10) From the product of step 8: Sedoheptulose 1,7-bisphosphate <=> Sedoheptulose 7-phosphate. Reaction R01845. No gene is listed for this step.
(11) Sedoheptulose 7-phosphate + D-Glyceraldehyde 3-phosphate <=> D-Ribose 5-phosphate + D-Xylulose 5-phosphate. Reaction R01641 (tkta, tktb), as in step 6 of reaction sequence 1.
(12) D-Ribose 5-phosphate <=> D-Ribulose 5-phosphate. Reaction R01056 (rpia), as in step 5 of reaction sequence 1.
(13) From the product of step 11: D-Xylulose 5-phosphate <=> D-Ribulose 5-phosphate. Reaction R01529 (rpe), as in step 4 of reaction sequence 1.
(14) D-Ribulose 5-phosphate <=> D-Ribulose 1,5-bisphosphate. Reaction R01523. No gene is listed for this step.

## Further reactions
* Acetyl-CoA <=> Malonyl-CoA. ATP + Acetyl-CoA + HCO3- <=> ADP + Orthophosphate + Malonyl-CoA (R00742, EC 6.4.1.2). Catalysed by acetyl-CoA carboxylase / biotin carboxylase 2: acacb (130565610); acetyl-CoA carboxylase / biotin carboxylase 1: acaca (130565482).
* 3-Hydroxypropionyl-CoA <=> Propenoyl-CoA. 3-Hydroxypropionyl-CoA <=> Propenoyl-CoA + H2O (R03045, EC 4.2.1.17). Catalysed by enoyl-CoA hydratase: echs1 (130559179); enoyl-CoA hydratase / 3-hydroxyacyl-CoA dehydrogenase / 3,2-trans-enoyl-CoA isomerase: ehhadh (130556176); enoyl-CoA hydratase / long-chain 3-hydroxyacyl-CoA dehydrogenase: hadhab (130560178), hadhaa (130566310).
* Propanoyl-CoA <=> (S)-Methylmalonyl-CoA. ATP + Propanoyl-CoA + HCO3- <=> ADP + Orthophosphate + (S)-Methylmalonyl-CoA (R01859, EC 6.4.1.3). Catalysed by propionyl-CoA carboxylase alpha subunit: pcca (130552576); propionyl-CoA carboxylase beta subunit: pccb (130554030).
* (S)-Methylmalonyl-CoA <=> (R)-Methylmalonyl-CoA. (R)-Methylmalonyl-CoA <=> (S)-Methylmalonyl-CoA (R02765, EC 5.1.99.1). Catalysed by methylmalonyl-CoA/ethylmalonyl-CoA epimerase: mcee (130552668).
* (R)-Methylmalonyl-CoA <=> Succinyl-CoA (R00833, EC 5.4.99.2). Catalysed by methylmalonyl-CoA mutase: mmut (130565490).
* Succinate <=> Fumarate. Quinone + Succinate <=> Hydroquinone + Fumarate (R02164, EC 1.3.5.1). Catalysed by succinate dehydrogenase (ubiquinone) flavoprotein subunit: sdha (130567461); succinate dehydrogenase (ubiquinone) iron-sulfur subunit: sdhb (130548789); succinate dehydrogenase (ubiquinone) cytochrome b560 subunit: sdhc (130555069); succinate dehydrogenase (ubiquinone) membrane anchor subunit: sdhdb (130565282).
* Fumarate <=> (S)-Malate. (S)-Malate <=> Fumarate + H2O (R01082, EC 4.2.1.2). Catalysed by fumarate hydratase, class II: fh (130566251).
* Crotonoyl-CoA <=> (S)-3-Hydroxybutanoyl-CoA. (S)-3-Hydroxybutanoyl-CoA <=> Crotonoyl-CoA + H2O (R03026, EC 4.2.1.17). Catalysed by enoyl-CoA hydratase: echs1; enoyl-CoA hydratase / 3-hydroxyacyl-CoA dehydrogenase / 3,2-trans-enoyl-CoA isomerase: ehhadh; enoyl-CoA hydratase / long-chain 3-hydroxyacyl-CoA dehydrogenase: hadhab, hadhaa.
* (S)-3-Hydroxybutanoyl-CoA <=> Acetoacetyl-CoA. (S)-3-Hydroxybutanoyl-CoA + NAD+ <=> Acetoacetyl-CoA + NADH + H+ (R01975, EC 1.1.1.35). Catalysed by 3-hydroxyacyl-CoA dehydrogenase: hadh (130552709); enoyl-CoA hydratase / 3-hydroxyacyl-CoA dehydrogenase / 3,2-trans-enoyl-CoA isomerase: ehhadh.
* Acetoacetyl-CoA <=> Acetyl-CoA. 2 Acetyl-CoA <=> CoA + Acetoacetyl-CoA (R00238, EC 2.3.1.9). Catalysed by acetyl-CoA C-acetyltransferase: acat1 (130546531), acat2 (130566407).
* Pyruvate <=> Oxaloacetate. ATP + Pyruvate + HCO3- <=> ADP + Orthophosphate + Oxaloacetate (R00344, EC 6.4.1.1). Catalysed by pyruvate carboxylase: 130549411, pcxa (130569918).
* Oxaloacetate <=> (S)-Malate. (S)-Malate + NAD+ <=> Oxaloacetate + NADH + H+ (R00342, EC 1.1.1.37). Catalysed by malate dehydrogenase: mdh1aa (130553452), mdh1ab (130560574); malate dehydrogenase: mdh2 (130546071).
* 2-Oxoglutarate <=> Isocitrate. Isocitrate + NADP+ <=> 2-Oxoglutarate + CO2 + NADPH + H+ (R00267, EC 1.1.1.42). Catalysed by isocitrate dehydrogenase: idh1 (130555516), idh2 (130563111).
* Isocitrate <=> cis-Aconitate. Isocitrate <=> cis-Aconitate + H2O (R01900, EC 4.2.1.3). Catalysed by aconitate hydratase: aco1 (130552391), aco2 (130569027).
* cis-Aconitate <=> Citrate. Citrate <=> cis-Aconitate + H2O (R01325, EC 4.2.1.3). Catalysed by aconitate hydratase: aco1, aco2.
* Citrate <=> Acetyl-CoA. ATP + Citrate + CoA <=> ADP + Orthophosphate + Acetyl-CoA + Oxaloacetate (R00352, EC 2.3.3.8). Catalysed by ATP citrate (pro-S)-lyase: aclya (130562108).
* (2S)-Ethylmalonyl-CoA <=> (2R)-Ethylmalonyl-CoA (R09979, EC 5.1.99.1). Catalysed by methylmalonyl-CoA/ethylmalonyl-CoA epimerase: mcee.
* Oxaloacetate + Acetyl-CoA <=> Citrate. Citrate + CoA <=> Acetyl-CoA + H2O + Oxaloacetate (R00351, EC 2.3.3.1). Catalysed by citrate synthase: cs (130544906).
* Isocitrate <=> Oxalosuccinate. Isocitrate + NADP+ <=> Oxalosuccinate + NADPH + H+ (R01899, EC 1.1.1.42). Catalysed by isocitrate dehydrogenase: idh1, idh2.
* Oxalosuccinate <=> 2-Oxoglutarate. Oxalosuccinate <=> 2-Oxoglutarate + CO2 (R00268, EC 1.1.1.42). Catalysed by isocitrate dehydrogenase: idh1, idh2.
* 2-Oxoglutarate <=> L-Glutamate. L-Glutamate + NADP+ + H2O <=> 2-Oxoglutarate + Ammonia + NADPH + H+ (R00248, EC 1.4.1.3). Catalysed by glutamate dehydrogenase (NAD(P)+): glud1a (130559362), glud1b (130568816).
* Glutaryl-CoA <=> Crotonoyl-CoA. Glutaryl-CoA + Electron-transferring flavoprotein <=> Crotonoyl-CoA + Reduced electron-transferring flavoprotein + CO2 (R02488, EC 1.3.8.6). Catalysed by glutaryl-CoA dehydrogenase: gcdha (130557238).
* L-2-Aminoadipate <=> 2-Oxoadipate. L-2-Aminoadipate + 2-Oxoglutarate <=> 2-Oxoadipate + L-Glutamate (R01939, EC 2.6.1.39). Catalysed by kynurenine/2-aminoadipate aminotransferase: aadat (130559927).
* Glycine <=> L-Serine. 5,10-Methylenetetrahydrofolate + Glycine + H2O <=> Tetrahydrofolate + L-Serine (R00945, EC 2.1.2.1). Catalysed by glycine hydroxymethyltransferase: 130548559, shmt2 (130557181), shmt1 (130561587).
* L-Serine <=> Hydroxypyruvate. L-Serine + Glyoxylate <=> Hydroxypyruvate + Glycine (R00588, EC 2.6.1.45). Catalysed by alanine-glyoxylate transaminase / serine-glyoxylate transaminase / serine-pyruvate transaminase: agxta (130551094), agxtb (130554847).
* Hydroxypyruvate <=> D-Glycerate. D-Glycerate + NAD+ <=> Hydroxypyruvate + NADH + H+ (R01388, EC 1.1.1.81). Catalysed by glyoxylate/hydroxypyruvate reductase: grhprb (130553395), grhpra (130563738).
* D-Glycerate <=> 2-Phospho-D-glycerate. D-Glycerate + ATP <=> 2-Phospho-D-glycerate + ADP (R08572, EC 2.7.1.165). Catalysed by glycerate 2-kinase: glyctk (130556757).
* 2-Phospho-D-glycerate <=> Phosphoenolpyruvate. 2-Phospho-D-glycerate <=> Phosphoenolpyruvate + H2O (R00658, EC 4.2.1.11). Catalysed by enolase 1/2/3: eno3 (130545425), eno1b (130556496), eno2 (130566790), eno1a (130572087).
* 5-Carboxy-2-pentenoyl-CoA <=> (3S)-3-Hydroxyadipyl-CoA. 5-Carboxy-2-pentenoyl-CoA + H2O <=> (3S)-3-Hydroxyadipyl-CoA (R06942, EC 4.2.1.17). Catalysed by enoyl-CoA hydratase: echs1; enoyl-CoA hydratase / 3-hydroxyacyl-CoA dehydrogenase / 3,2-trans-enoyl-CoA isomerase: ehhadh; enoyl-CoA hydratase / long-chain 3-hydroxyacyl-CoA dehydrogenase: hadhab, hadhaa.
* (3S)-3-Hydroxyadipyl-CoA <=> 3-Oxoadipyl-CoA. (3S)-3-Hydroxyadipyl-CoA + NAD+ <=> 3-Oxoadipyl-CoA + NADH + H+ (R06941, EC 1.1.1.35). Catalysed by 3-hydroxyacyl-CoA dehydrogenase: hadh; enoyl-CoA hydratase / 3-hydroxyacyl-CoA dehydrogenase / 3,2-trans-enoyl-CoA isomerase: ehhadh.
* Oxaloacetate <=> L-Aspartate. L-Aspartate + 2-Oxoglutarate <=> Oxaloacetate + L-Glutamate (R00355, EC 2.6.1.1). Catalysed by aspartate aminotransferase, cytoplasmic: got1 (130559666), got1l1 (130568332); aspartate aminotransferase, mitochondrial: got2b (130559128), got2a (130563059).
* Pyruvate <=> L-Alanine. L-Alanine + 2-Oxoglutarate <=> Pyruvate + L-Glutamate (R00258, EC 2.6.1.2). Catalysed by alanine transaminase: gptl (130550933), 130554353, gpt (130554666), gpt2 (130558544), si:ch211-217a12.1 (130569114).
* Acetate <=> Acetyl-CoA. ATP + Acetate + CoA <=> AMP + Diphosphate + Acetyl-CoA (R00235, EC 6.2.1.1). Catalysed by acetyl-CoA synthetase: acss2 (130545043), acss2l (130554851), acss1 (130559941).
* Formate + Tetrahydrofolate <=> 10-Formyltetrahydrofolate. Tetrahydrofolate + Formate + ATP <=> ADP + Orthophosphate + 10-Formyltetrahydrofolate (R00943, EC 6.3.4.3). Catalysed by methylenetetrahydrofolate dehydrogenase (NADP+) / methenyltetrahydrofolate cyclohydrolase / formyltetrahydrofolate synthetase: mthfd1b (130560251), mthfd1a (130565654).
* 10-Formyltetrahydrofolate <=> 5,10-Methenyltetrahydrofolate. 5,10-Methenyltetrahydrofolate + H2O <=> 10-Formyltetrahydrofolate + H+ (R01655, EC 3.5.4.9). Catalysed by methylenetetrahydrofolate dehydrogenase (NADP+) / methenyltetrahydrofolate cyclohydrolase / formyltetrahydrofolate synthetase: mthfd1b, mthfd1a.
* 5,10-Methenyltetrahydrofolate <=> 5,10-Methylenetetrahydrofolate. 5,10-Methylenetetrahydrofolate + NADP+ <=> 5,10-Methenyltetrahydrofolate + NADPH (R01220, EC 1.5.1.5). Catalysed by methylenetetrahydrofolate dehydrogenase (NADP+) / methenyltetrahydrofolate cyclohydrolase / formyltetrahydrofolate synthetase: mthfd1b, mthfd1a.
* (2R)-3-Sulfolactate <=> 3-Sulfopyruvate. (2R)-3-Sulfolactate + NAD+ <=> 3-Sulfopyruvate + NADH + H+ (R07136, EC 1.1.1.37). Catalysed by malate dehydrogenase: mdh1aa, mdh1ab; malate dehydrogenase: mdh2.
* 3-Oxopropanoate <=> Acetyl-CoA. 3-Oxopropanoate + CoA + NAD+ <=> Acetyl-CoA + CO2 + NADH + H+ (R00705, EC 1.2.1.18, 1.2.1.27). Catalysed by malonate-semialdehyde dehydrogenase (acetylating) / methylmalonate-semialdehyde dehydrogenase: aldh6a1 (130560618).
* 3-Oxopropanoate <=> Acetyl-CoA. 3-Oxopropanoate + CoA + NADP+ <=> Acetyl-CoA + CO2 + NADPH + H+ (R00706, EC 1.2.1.18). Catalysed by malonate-semialdehyde dehydrogenase (acetylating) / methylmalonate-semialdehyde dehydrogenase: aldh6a1.
* Glycerone <=> Glycerone phosphate. ATP + Glycerone <=> ADP + Glycerone phosphate (R01011, EC 2.7.1.29). Catalysed by triose/dihydroxyacetone kinase / FAD-AMP lyase (cyclizing): tkfc (130561256).
* D-Fructose 6-phosphate <=> D-Fructose 1,6-bisphosphate. ATP + D-Fructose 6-phosphate <=> ADP + D-Fructose 1,6-bisphosphate (R00756, EC 2.7.1.11). Catalysed by 6-phosphofructokinase 1: pfkma (130544894), pfkpa (130546769), 130554295, pfkla (130555426), pfkmb (130557196), pfklb (130571048).
* (S)-Malate <=> Pyruvate + CO2. (S)-Malate + NADP+ <=> Pyruvate + CO2 + NADPH + H+ (R00216, EC 1.1.1.40). Catalysed by malate dehydrogenase (oxaloacetate-decarboxylating)(NADP+): me3 (130556086), me1 (130557997).
* Sulfate <=> Adenylyl sulfate. ATP + Sulfate <=> Diphosphate + Adenylyl sulfate (R00529, EC 2.7.7.4). Catalysed by 3'-phosphoadenosine 5'-phosphosulfate synthase: papss1 (130553564), papss2a (130560804), papss2b (130569138).
* Adenylyl sulfate <=> 3'-Phosphoadenylyl sulfate. ATP + Adenylyl sulfate <=> ADP + 3'-Phosphoadenylyl sulfate (R00509, EC 2.7.1.25). Catalysed by 3'-phosphoadenosine 5'-phosphosulfate synthase: papss1, papss2a, papss2b.
* Acetaldehyde <=> Acetate. Acetaldehyde + NAD+ + H2O <=> Acetate + NADH + H+ (R00710, EC 1.2.1.3). Catalysed by aldehyde dehydrogenase (NAD+): 130553804, aldh16a1 (130561684), 130562496, aldh3a2a (130564399), aldh3a1 (130564790), 130568833, aldh3a2b (130570191), 130570254; aldehyde dehydrogenase family 9 member A1: aldh9a1b (130554689), 130568025; aldehyde dehydrogenase family 7 member A1: aldh7a1 (130545763).
* Acetaldehyde <=> Acetate. Acetaldehyde + NADP+ + H2O <=> Acetate + NADPH + H+ (R00711, EC 1.2.1.5). Catalysed by aldehyde dehydrogenase (NAD(P)+): aldh3b1 (130561200).
* Ethylene oxide <=> Ethylene glycol. Ethylene oxide + H2O <=> Ethylene glycol (R05842, EC 3.3.2.10). Catalysed by soluble epoxide hydrolase / lipid-phosphate phosphatase: ephx2 (130560511).
* Glycolate <=> Glyoxylate. Glycolate + NADP+ <=> Glyoxylate + NADPH + H+ (R00465, EC 1.1.1.79). Catalysed by glyoxylate/hydroxypyruvate reductase: grhprb, grhpra.
* Glycolate <=> Glyoxylate. Glycolate + Oxygen <=> Glyoxylate + Hydrogen peroxide (R00475, EC 1.1.3.15). Catalysed by (S)-2-hydroxy-acid oxidase: hao2 (130555871), hao1 (130560374).
* Succinate <=> Succinyl-CoA. ITP + Succinate + CoA <=> IDP + Orthophosphate + Succinyl-CoA (R00727, EC 6.2.1.4). Catalysed by succinyl-CoA synthetase alpha subunit: suclg1 (130552682); succinyl-CoA synthetase beta subunit: sucla2 (130557165), suclg2 (130571103).
* Fumarate + Acetoacetate <=> 4-Fumarylacetoacetate. Acetoacetate + Fumarate <=> 4-Fumarylacetoacetate + H2O (R01364, EC 3.7.1.2). Catalysed by fumarylacetoacetase: fah (130557195).
* Pyruvate <=> Phosphoenolpyruvate. ATP + Pyruvate <=> ADP + Phosphoenolpyruvate (R00200, EC 2.7.1.40). Catalysed by pyruvate kinase: 130551590, pkmb (130552182), pkma (130562975).
* Pyruvate <=> Acetyl-CoA. Pyruvate + CoA + NAD+ <=> Acetyl-CoA + CO2 + NADH + H+ (R00209, EC 1.2.1.104). Catalysed by pyruvate dehydrogenase E1 component subunit alpha: pdha1a (130547986); pyruvate dehydrogenase E1 component subunit beta: pdhb (130548790); dihydrolipoyl dehydrogenase: dldh (130551749); pyruvate dehydrogenase E2 component (dihydrolipoyllysine-residue acetyltransferase): dlat (130570043).
* Succinate semialdehyde <=> Succinate. Succinate semialdehyde + NAD+ + H2O <=> Succinate + NADH + H+ (R00713, EC 1.2.1.24). Catalysed by succinate-semialdehyde dehydrogenase: aldh5a1 (130557954).
* Oxaloacetate <=> Phosphoenolpyruvate. GTP + Oxaloacetate <=> GDP + Phosphoenolpyruvate + CO2 (R00431, EC 4.1.1.32). Catalysed by phosphoenolpyruvate carboxykinase (GTP): pck2 (130547219), pck1 (130556883).
* Oxaloacetate <=> Phosphoenolpyruvate. ITP + Oxaloacetate <=> IDP + Phosphoenolpyruvate + CO2 (R00726, EC 4.1.1.32). Catalysed by phosphoenolpyruvate carboxykinase (GTP): pck2, pck1.
* L-Glutamate <=> 2-Oxoglutarate. L-Glutamate + NAD+ + H2O <=> 2-Oxoglutarate + Ammonia + NADH + H+ (R00243, EC 1.4.1.3). Catalysed by glutamate dehydrogenase (NAD(P)+): glud1a, glud1b.
* 2-Oxoglutarate <=> Succinyl-CoA. 2-Oxoglutarate + CoA + NAD+ <=> Succinyl-CoA + CO2 + NADH + H+ (R08549, EC 1.2.1.105). Catalysed by 2-oxoglutarate dehydrogenase E1 component: ogdhb (130546021), ogdhl (130559377), ogdha (130567613); dihydrolipoyl dehydrogenase: dldh; 2-oxoglutarate dehydrogenase E2 component (dihydrolipoamide succinyltransferase): dlst (130560081).
* L-Glutamate <=> 4-Aminobutanoate. L-Glutamate <=> 4-Aminobutanoate + CO2 (R00261, EC 4.1.1.15). Catalysed by glutamate decarboxylase: gad2 (130547015), gad3 (130554394), gad1a (130556007), gad1b (130556953).
* 4-Aminobutanoate <=> Succinate semialdehyde. 4-Aminobutanoate + 2-Oxoglutarate <=> Succinate semialdehyde + L-Glutamate (R01648, EC 2.6.1.19). Catalysed by 4-aminobutyrate aminotransferase / (S)-3-amino-2-methylpropionate transaminase: abat (130561361).
* L-Glutamate <=> L-Glutamyl-tRNA(Glu). tRNA(Glu) + L-Glutamate + ATP <=> L-Glutamyl-tRNA(Glu) + Diphosphate + AMP (R05578, EC 6.1.1.17). Catalysed by glutamyl-tRNA synthetase: ears2 (130552472); bifunctional glutamyl/prolyl-tRNA synthetase: eprs1 (130551660).
* 5-Aminolevulinate <=> Porphobilinogen. 2 5-Aminolevulinate <=> Porphobilinogen + 2 H2O (R00036, EC 4.2.1.24). Catalysed by porphobilinogen synthase: alad (130550424).
* Porphobilinogen <=> Hydroxymethylbilane. 4 Porphobilinogen + H2O <=> Hydroxymethylbilane + 4 Ammonia (R00084, EC 2.5.1.61). Catalysed by hydroxymethylbilane synthase: hmbsa (130547644), hmbsb (130564716).
* Isocitrate <=> 2-Oxoglutarate. Isocitrate + NAD+ <=> 2-Oxoglutarate + CO2 + NADH + H+ (R00709, EC 1.1.1.41). Catalysed by isocitrate dehydrogenase (NAD+): idh3g (130544943), 130545147, idh3a (130551861), idh3b (130569990).
* 3-Phospho-D-glycerate <=> 3-Phosphonooxypyruvate. 3-Phospho-D-glycerate + NAD+ <=> 3-Phosphonooxypyruvate + NADH + H+ (R01513, EC 1.1.1.95). Catalysed by D-3-phosphoglycerate dehydrogenase / 2-oxoglutarate reductase: phgdh (130555754), 130556151.
* D-Ribose 5-phosphate <=> 5-Phospho-alpha-D-ribose 1-diphosphate. ATP + D-Ribose 5-phosphate <=> AMP + 5-Phospho-alpha-D-ribose 1-diphosphate (R01049, EC 2.7.6.1). Catalysed by ribose-phosphate pyrophosphokinase: prps1a (130548278), prps1b (130551229).
* L-Pipecolate <=> (S)-2,3,4,5-Tetrahydropyridine-2-carboxylate. L-Pipecolate + Oxygen <=> (S)-2,3,4,5-Tetrahydropyridine-2-carboxylate + Hydrogen peroxide (R02204, EC 1.5.3.7). Catalysed by sarcosine oxidase / L-pipecolate oxidase: pipox (130565132).
* L-2-Aminoadipate 6-semialdehyde <=> L-2-Aminoadipate. L-2-Aminoadipate 6-semialdehyde + NAD+ + H2O <=> L-2-Aminoadipate + NADH + H+ (R03102, EC 1.2.1.31). Catalysed by aldehyde dehydrogenase family 7 member A1: aldh7a1.
* L-2-Aminoadipate 6-semialdehyde <=> L-2-Aminoadipate. L-2-Aminoadipate 6-semialdehyde + NADP+ + H2O <=> L-2-Aminoadipate + NADPH + H+ (R03103, EC 1.2.1.31). Catalysed by aldehyde dehydrogenase family 7 member A1: aldh7a1.
* L-Serine <=> 5,10-Methylenetetrahydromethanopterin. L-Serine + 5,6,7,8-Tetrahydromethanopterin <=> 5,10-Methylenetetrahydromethanopterin + Glycine + H2O (R09099, EC 2.1.2.1). Catalysed by glycine hydroxymethyltransferase: 130548559, shmt2, shmt1.
* 2-Phospho-D-glycerate <=> 3-Phospho-D-glycerate (R01518, EC 5.4.2.11). Catalysed by 2,3-bisphosphoglycerate-dependent phosphoglycerate mutase: pgam1b (130549495), pgam1a (130559155), pgam2 (130570402); bisphosphoglycerate/phosphoglycerate mutase: bpgm (130551704).
* alpha-D-Glucose 6-phosphate <=> beta-D-Fructose 6-phosphate (R02740, EC 5.3.1.9). Catalysed by glucose-6-phosphate isomerase: gpia, gpib.
* Homogentisate <=> 4-Maleylacetoacetate. Homogentisate + Oxygen <=> 4-Maleylacetoacetate (R02519, EC 1.13.11.5). Catalysed by homogentisate 1,2-dioxygenase: hgd (130547129).
* 4-Maleylacetoacetate <=> 4-Fumarylacetoacetate (R03181, EC 5.2.1.2). Catalysed by maleylacetoacetate isomerase: gstz1 (130560268).
* 3-Fumarylpyruvate <=> Fumarate + Pyruvate. 3-Fumarylpyruvate + H2O <=> Fumarate + Pyruvate (R01085, EC 3.7.1.5). Catalysed by acylpyruvate hydrolase: fahd1 (130561837).
* Gentisate aldehyde <=> 2,5-Dihydroxybenzoate. 2,5-Dihydroxybenzoate + Hydrogen peroxide <=> Gentisate aldehyde + Oxygen + H2O (R02657, EC 1.2.3.1). Catalysed by aldehyde oxidase: aox6 (130548333), aox5 (130548334).
* S-(Hydroxymethyl)glutathione <=> S-Formylglutathione. S-(Hydroxymethyl)glutathione + NAD+ <=> S-Formylglutathione + NADH + H+ (R06983, EC 1.1.1.284). Catalysed by S-(hydroxymethyl)glutathione dehydrogenase / alcohol dehydrogenase: 130559013, adh5 (130563927), 130563971, 130563972.
* S-Formylglutathione <=> Formate. S-Formylglutathione + H2O <=> Formate + Glutathione (R00527, EC 3.1.2.12). Catalysed by S-formylglutathione hydrolase: esd (130555256).
* 5-Methyltetrahydrofolate <=> 5,10-Methylenetetrahydrofolate. 5-Methyltetrahydrofolate + NADP+ <=> 5,10-Methylenetetrahydrofolate + NADPH + H+ (R01224, EC 1.5.1.53). Catalysed by methylenetetrahydrofolate reductase (NADPH): mthfr (130549617).
* Xanthine <=> Urate. Xanthine + NAD+ + H2O <=> Urate + NADH + H+ (R02103, EC 1.17.1.4). Catalysed by xanthine dehydrogenase/oxidase: xdh (130560253).
* Urate <=> 5-Hydroxyisourate. Urate + Oxygen + H2O <=> 5-Hydroxyisourate + Hydrogen peroxide (R02106, EC 1.7.3.3). Catalysed by urate oxidase: uox (130571506).
* 5-Hydroxyisourate <=> 5-Hydroxy-2-oxo-4-ureido-2,5-dihydro-1H-imidazole-5-carboxylate. 5-Hydroxyisourate + H2O <=> 5-Hydroxy-2-oxo-4-ureido-2,5-dihydro-1H-imidazole-5-carboxylate (R06601, EC 3.5.2.17). Catalysed by 5-hydroxyisourate hydrolase: uraha (130551108), urahb (130552024).
* (S)-Allantoin <=> Allantoate. (S)-Allantoin + H2O <=> Allantoate (R02425, EC 3.5.2.5). Catalysed by allantoinase: zgc:103559 (130551088).
* Allantoate <=> (S)-Ureidoglycolate + Urea. Allantoate + H2O <=> (S)-Ureidoglycolate + Urea (R02422, EC 3.5.3.4). Catalysed by allantoicase: allc (130566058).
* Ammonia <=> L-Glutamine. ATP + L-Glutamate + Ammonia <=> ADP + Orthophosphate + L-Glutamine (R00253, EC 6.3.1.2). Catalysed by glutamine synthetase: 130545767, glula (130554845), 130569764, 130569862.
* 1,3,7-Trimethyluric acid <=> 3,6,8-Trimethylallantoin. 1,3,7-Trimethyluric acid + Oxygen + 2 H2O <=> 3,6,8-Trimethylallantoin + CO2 + Hydrogen peroxide (R07981, EC 1.7.3.3). Catalysed by urate oxidase: uox.
* 3'-Phosphoadenylyl sulfate <=> Adenylyl sulfate. 3'-Phosphoadenylyl sulfate + H2O <=> Adenylyl sulfate + Orthophosphate (R00508, EC 3.1.3.7). Catalysed by 3'(2'), 5'-bisphosphate nucleotidase: bpnt1 (130565961); Golgi-resident PAP phosphatase: bpnt2 (130554865).
* Sulfite <=> Sulfate. Sulfite + Oxygen + H2O <=> Sulfate + Hydrogen peroxide (R00533, EC 1.8.3.1). Catalysed by sulfite oxidase: suox (130571679).
* Hydrogen sulfide <=> S-Sulfanylglutathione. Hydrogen sulfide + Glutathione + Quinone <=> S-Sulfanylglutathione + Hydroquinone (R11929, EC 1.8.5.8). Catalysed by eukaryotic sulfide quinone oxidoreductase: sqor (130551887).
* S-Sulfanylglutathione <=> Sulfite. S-Sulfanylglutathione + Oxygen + H2O <=> Glutathione + Sulfite (R08678, EC 1.13.11.18). Catalysed by sulfur dioxygenase: ethe1 (130558541).
* Methanethiol <=> Hydrogen sulfide. Methanethiol + Oxygen + H2O <=> Hydrogen sulfide + Formaldehyde + Hydrogen peroxide (R01851, EC 1.8.3.4). Catalysed by methanethiol oxidase: selenbp1 (130558029).
* Thiosulfate <=> Sulfite. Thiosulfate + Cyanide ion <=> Sulfite + Thiocyanate (R01931, EC 2.8.1.1). Catalysed by thiosulfate/3-mercaptopyruvate sulfurtransferase: mpst (130561886).
* D-Glucose 1-phosphate <=> UDP-glucose. UTP + D-Glucose 1-phosphate <=> Diphosphate + UDP-glucose (R00289, EC 2.7.7.9). Catalysed by UTP--glucose-1-phosphate uridylyltransferase: ugp2a (130553451), ugp2b (130560380).
* UDP-glucose <=> UDP-glucuronate. UDP-glucose + H2O + 2 NAD+ <=> UDP-glucuronate + 2 NADH + 2 H+ (R00286, EC 1.1.1.22). Catalysed by UDPglucose 6-dehydrogenase: ugdh (130553540).
* O-Phospho-L-serine <=> L-Serine. O-Phospho-L-serine + H2O <=> L-Serine + Orthophosphate (R00582, EC 3.1.3.3). Catalysed by phosphoserine phosphatase: psph (130564533).
* Ethanol <=> Acetaldehyde. Ethanol + NADP+ <=> Acetaldehyde + NADPH + H+ (R00746, EC 1.1.1.2). Catalysed by alcohol dehydrogenase (NADP+): akr1a1b (130557052), akr1a1a (130563705).
* Ethanol <=> Acetaldehyde. Ethanol + NAD+ <=> Acetaldehyde + NADH + H+ (R00754, EC 1.1.1.1). Catalysed by S-(hydroxymethyl)glutathione dehydrogenase / alcohol dehydrogenase: 130559013, adh5, 130563971, 130563972.
* D-Fructose <=> D-Fructose 1-phosphate. ATP + D-Fructose <=> ADP + D-Fructose 1-phosphate (R00866, EC 2.7.1.3). Catalysed by ketohexokinase: khk (130560510).
* D-Fructose 1-phosphate <=> Glycerone phosphate. D-Fructose 1-phosphate <=> Glycerone phosphate + D-Glyceraldehyde (R02568, EC 4.1.2.13). Catalysed by fructose-bisphosphate aldolase, class I: aldoaa, aldob, aldoca, aldocb.
* alpha-D-Glucose <=> beta-D-Glucose (R01602, EC 5.1.3.3). Catalysed by aldose 1-epimerase: galm (130559395).
* D-Glucono-1,5-lactone <=> D-Gluconic acid. D-Glucono-1,5-lactone + H2O <=> D-Gluconic acid (R01519, EC 3.1.1.17). Catalysed by gluconolactonase: 130557305.
* beta-D-Glucose <=> beta-D-Glucose 6-phosphate. ATP + beta-D-Glucose <=> ADP + beta-D-Glucose 6-phosphate (R01600, EC 2.7.1.1, 2.7.1.2). Catalysed by hexokinase: hkdc1 (130558884), hk1 (130558885), hk2 (130568615); glucokinase: gck (130567946).
* beta-D-Glucose <=> beta-D-Glucose 6-phosphate. beta-D-Glucose + ADP <=> beta-D-Glucose 6-phosphate + AMP (R09086, EC 2.7.1.147). Catalysed by ADP-dependent glucokinase: adpgk (130549663), adpgk2 (130560206).
* alpha-D-Glucose <=> alpha-D-Glucose 6-phosphate. ATP + alpha-D-Glucose <=> ADP + alpha-D-Glucose 6-phosphate (R01786, EC 2.7.1.1, 2.7.1.2). Catalysed by hexokinase: hkdc1, hk1, hk2; glucokinase: gck.
* alpha-D-Glucose <=> alpha-D-Glucose 6-phosphate. alpha-D-Glucose + ADP <=> alpha-D-Glucose 6-phosphate + AMP (R09085, EC 2.7.1.147). Catalysed by ADP-dependent glucokinase: adpgk, adpgk2.
* D-Glucose 1-phosphate <=> alpha-D-Glucose 6-phosphate (R00959, EC 5.4.2.2). Catalysed by phosphoglucomutase: 130554382, pgm1 (130557325); phosphoglucomutase / phosphopentomutase: pgm2 (130552486).
* Butanoyl-CoA <=> Crotonoyl-CoA. Butanoyl-CoA + FAD <=> FADH2 + Crotonoyl-CoA (R01175, EC 1.3.8.1). Catalysed by butyryl-CoA dehydrogenase: acads (130546270).
* Benzoyl phosphate <=> Benzoate. Benzoyl phosphate + H2O <=> Benzoate + Orthophosphate (R01421, EC 3.6.1.7). Catalysed by acylphosphatase: acyp1 (130560092), acyp2 (130571000).
* D-Glucuronate <=> D-Glucuronate 1-phosphate. ATP + D-Glucuronate <=> ADP + D-Glucuronate 1-phosphate (R01476, EC 2.7.1.43). Catalysed by glucuronokinase: gkup (130564346).
* Pyridoxal <=> 4-Pyridoxate. Pyridoxal + Oxygen + H2O <=> 4-Pyridoxate + Hydrogen peroxide (R01709, EC 1.2.3.1). Catalysed by aldehyde oxidase: aox6, aox5.
* Pyridoxamine <=> Pyridoxal. Pyridoxamine + H2O + Oxygen <=> Pyridoxal + Ammonia + Hydrogen peroxide (R01710, EC 1.4.3.5). Catalysed by pyridoxamine 5'-phosphate oxidase: pnpo (130569185).
* Pyridoxine <=> Pyridoxal. Pyridoxine + Oxygen <=> Pyridoxal + Hydrogen peroxide (R01711, EC 1.4.3.5). Catalysed by pyridoxamine 5'-phosphate oxidase: pnpo.
* L-Threonine <=> Glycine. L-Threonine <=> Glycine + Acetaldehyde (R00751, EC 4.1.2.48). Catalysed by threonine aldolase: tha1 (130569062).
* (S)-Lactate <=> Pyruvate. (S)-Lactate + NAD+ <=> Pyruvate + NADH + H+ (R00703, EC 1.1.1.27). Catalysed by L-lactate dehydrogenase: ldhba (130548151), ldhbb (130550099), ldha (130551613).
* epsilon-Caprolactone <=> 6-Hydroxyhexanoic acid. epsilon-Caprolactone + H2O <=> 6-Hydroxyhexanoic acid (R03751, EC 3.1.1.17). Catalysed by gluconolactonase: 130557305.
* 6-Hydroxyhexanoic acid <=> Adipate semialdehyde. 6-Hydroxyhexanoic acid + NADP+ <=> Adipate semialdehyde + NADPH + H+ (R05231, EC 1.1.1.2). Catalysed by alcohol dehydrogenase (NADP+): akr1a1b, akr1a1a.
* 3-Hydroxy-3-(4-methylpent-3-en-1-yl)glutaryl-CoA <=> 7-Methyl-3-oxo-6-octenoyl-CoA. 3-Hydroxy-3-(4-methylpent-3-en-1-yl)glutaryl-CoA <=> 7-Methyl-3-oxo-6-octenoyl-CoA + Acetate (R08090, EC 4.1.3.4). Catalysed by hydroxymethylglutaryl-CoA lyase: hmgcll1 (130559006), hmgcl (130560742).
* 3-Hydroxy-5-methylhex-4-enoyl-CoA <=> 5-Methyl-3-oxo-4-hexenoyl-CoA. 3-Hydroxy-5-methylhex-4-enoyl-CoA + NAD+ <=> 5-Methyl-3-oxo-4-hexenoyl-CoA + NADH + H+ (R08094, EC 1.1.1.35). Catalysed by 3-hydroxyacyl-CoA dehydrogenase: hadh.
* O-Phospho-L-serine <=> 3-Phosphonooxypyruvate. O-Phospho-L-serine + 2-Oxoglutarate <=> 3-Phosphonooxypyruvate + L-Glutamate (R04173, EC 2.6.1.52). Catalysed by phosphoserine aminotransferase: psat1 (130549710).
* Chloroacetaldehyde <=> Chloroacetic acid. Chloroacetaldehyde + NAD+ + H2O <=> Chloroacetic acid + NADH + H+ (R05286, EC 1.2.1.3). Catalysed by aldehyde dehydrogenase (NAD+): 130553804, aldh16a1, 130562496, aldh3a2a, aldh3a1, 130568833, aldh3a2b, 130570254.
* trans-3-Chloro-2-propene-1-ol <=> trans-3-Chloroallyl aldehyde. trans-3-Chloro-2-propene-1-ol + NAD+ <=> trans-3-Chloroallyl aldehyde + NADH + H+ (R05233, EC 1.1.1.1). Catalysed by S-(hydroxymethyl)glutathione dehydrogenase / alcohol dehydrogenase: 130559013, adh5, 130563971, 130563972.
* trans-3-Chloroallyl aldehyde <=> trans-3-Chloroacrylic acid. trans-3-Chloroallyl aldehyde + H2O <=> trans-3-Chloroacrylic acid + 2 H+ (R05237, EC 1.2.1.3). Catalysed by aldehyde dehydrogenase (NAD+): 130553804, aldh16a1, 130562496, aldh3a2a, aldh3a1, 130568833, aldh3a2b, 130570254.
* cis-3-Chloro-2-propene-1-ol <=> cis-3-Chloroallyl aldehyde. cis-3-Chloro-2-propene-1-ol + NAD+ <=> cis-3-Chloroallyl aldehyde + NADH + H+ (R05234, EC 1.1.1.1). Catalysed by S-(hydroxymethyl)glutathione dehydrogenase / alcohol dehydrogenase: 130559013, adh5, 130563971, 130563972.
* cis-3-Chloroallyl aldehyde <=> cis-3-Chloroacrylic acid. cis-3-Chloroallyl aldehyde + H2O <=> cis-3-Chloroacrylic acid + 2 H+ (R05238, EC 1.2.1.3). Catalysed by aldehyde dehydrogenase (NAD+): 130553804, aldh16a1, 130562496, aldh3a2a, aldh3a1, 130568833, aldh3a2b, 130570254.
* Phenylacetaldehyde <=> Phenylacetic acid. Phenylacetaldehyde + NAD+ + H2O <=> Phenylacetic acid + NADH + H+ (R02536, EC 1.2.1.5). Catalysed by aldehyde dehydrogenase (NAD(P)+): aldh3b1.
* Phenylacetaldehyde <=> Phenylacetic acid. Phenylacetaldehyde + NADP+ + H2O <=> Phenylacetic acid + NADPH + H+ (R02537, EC 1.2.1.5). Catalysed by aldehyde dehydrogenase (NAD(P)+): aldh3b1.
* 1-Hydroxymethylnaphthalene <=> 1-Naphthaldehyde. 1-Hydroxymethylnaphthalene + NAD+ <=> 1-Naphthaldehyde + NADH + H+ (R06917, EC 1.1.1.1). Catalysed by S-(hydroxymethyl)glutathione dehydrogenase / alcohol dehydrogenase: 130559013, adh5, 130563971, 130563972.
* (2-Naphthyl)methanol <=> 2-Naphthaldehyde. (2-Naphthyl)methanol + NAD+ <=> 2-Naphthaldehyde + NADH + H+ (R06927, EC 1.1.1.1). Catalysed by S-(hydroxymethyl)glutathione dehydrogenase / alcohol dehydrogenase: 130559013, adh5, 130563971, 130563972.
* Citronellyl-CoA <=> Geranoyl-CoA. Citronellyl-CoA + Acceptor <=> Geranoyl-CoA + Reduced acceptor (R08089, EC 1.3.99.-). Catalysed by citronellyl-CoA dehydrogenase: zgc:85777 (130567345).
* L-Fucose <=> L-Fucono-1,5-lactone. L-Fucose + NAD+ <=> L-Fucono-1,5-lactone + NADH + H+ (R08926, EC 1.1.1.122). Catalysed by D-threo-aldose 1-dehydrogenase: hsd17b14 (130561645).
* L-Fuconate <=> 2-Dehydro-3-deoxy-L-fuconate. L-Fuconate <=> 2-Dehydro-3-deoxy-L-fuconate + H2O (R03688, EC 4.2.1.68). Catalysed by L-fuconate dehydratase: enosf1 (130560809).

## Other genes on the map
* amacr (130570067): alpha-methylacyl-CoA racemase isoform X1 [K01796; EC 5.1.99.4]
* fuom (130559369): L-fucose mutarotase [K02431; EC 5.1.3.29]
* pdhx (130550963): dihydrolipoamide dehydrogenase-binding protein of pyruvate dehydrogenase complex [K13997]

The pathway described above: Microbial metabolism in diverse environments - Triplophysa rosa
KEGG pathway tros01120
Class: Pathway map

## Modules complete in this genome
* Pentose phosphate pathway (Pentose phosphate cycle) (M00004)
* Pentose phosphate pathway, oxidative phase, glucose-6P => ribulose-5P (M00006)
* Pentose phosphate pathway, non-oxidative phase, fructose-6P => ribose-5P (M00007)
